A KEGG organism pathway
Organism: Prevotella intermedia (Prokaryotes > Bacteria > Bacteroidota > Prevotella)
Genes are placed on KEGG's reference pathway by orthology. The organism may not use every step.

Reaction sequence 1:
Step 1: D-Ribulose 5-phosphate => D-Arabinose 5-phosphate. D-Arabinose 5-phosphate <=> D-Ribulose 5-phosphate (R01530, EC 5.3.1.13). Catalysed by arabinose-5-phosphate isomerase: PIN17_A1816.
Step 2: D-Arabinose 5-phosphate => 3-Deoxy-D-manno-octulosonate 8-phosphate. 3-Deoxy-D-manno-octulosonate 8-phosphate + Orthophosphate <=> Phosphoenolpyruvate + D-Arabinose 5-phosphate + H2O (R03254, EC 2.5.1.55). Catalysed by 2-dehydro-3-deoxyphosphooctonate aldolase (KDO 8-P synthase): kdsA (PIN17_A1815).
Step 3: 3-Deoxy-D-manno-octulosonate 8-phosphate => 3-Deoxy-D-manno-octulosonate. 3-Deoxy-D-manno-octulosonate 8-phosphate + H2O <=> 3-Deoxy-D-manno-octulosonate + Orthophosphate (R03350, EC 3.1.3.45). Catalysed by 3-deoxy-D-manno-octulosonate 8-phosphate phosphatase (KDO 8-P phosphatase): PIN17_0317.
Step 4: 3-Deoxy-D-manno-octulosonate => CMP-3-deoxy-D-manno-octulosonate. CTP + 3-Deoxy-D-manno-octulosonate <=> Diphosphate + CMP-3-deoxy-D-manno-octulosonate (R03351, EC 2.7.7.38). Catalysed by 3-deoxy-manno-octulosonate cytidylyltransferase (CMP-KDO synthetase): kdsB (PIN17_0312).

Reaction sequence 2:
Step 1: D-Glucose 1-phosphate => dTDP-glucose. dTTP + D-Glucose 1-phosphate <=> Diphosphate + dTDP-glucose (R02328, EC 2.7.7.24). Catalysed by glucose-1-phosphate thymidylyltransferase: rfbA (PIN17_A1835).
Step 2: dTDP-glucose => dTDP-4-oxo-6-deoxy-D-glucose. dTDP-glucose <=> dTDP-4-oxo-6-deoxy-D-glucose + H2O (R06513, EC 4.2.1.46). Catalysed by dTDP-glucose 4,6-dehydratase: rfbB (PIN17_A1761).
Step 3: dTDP-4-oxo-6-deoxy-D-glucose <=> dTDP-4-dehydro-beta-L-rhamnose (R06514, EC 5.1.3.13). Catalysed by dTDP-4-dehydrorhamnose 3,5-epimerase: rfbC (PIN17_A1769).
Step 4: dTDP-4-dehydro-beta-L-rhamnose => dTDP-L-rhamnose. dTDP-L-rhamnose + NADP+ <=> dTDP-4-dehydro-beta-L-rhamnose + NADPH + H+ (R02777, EC 1.1.1.133). Catalysed by dTDP-4-dehydrorhamnose reductase: rfbD (PIN17_A1691).

Reaction sequence 3:
Step 1: D-Fructose 6-phosphate <=> D-Mannose 6-phosphate. D-Mannose 6-phosphate <=> D-Fructose 6-phosphate (R00772, EC 5.3.1.8). Catalysed by mannose-6-phosphate isomerase: PIN17_A1239.
Step 2: D-Mannose 6-phosphate <=> D-Mannose 1-phosphate (R01818, EC 5.4.2.8). Catalysed by phosphomannomutase: glmM (PIN17_0458).
Step 3: D-Mannose 1-phosphate => GDP-mannose. GTP + D-Mannose 1-phosphate <=> Diphosphate + GDP-mannose (R00885, EC 2.7.7.13). Catalysed by mannose-1-phosphate guanylyltransferase: PIN17_A0702, PIN17_A1440.

Reaction sequence 4:
Step 1: GDP-mannose => GDP-4-dehydro-6-deoxy-D-mannose. GDP-mannose <=> GDP-4-dehydro-6-deoxy-D-mannose + H2O (R00888, EC 4.2.1.47). Catalysed by GDPmannose 4,6-dehydratase: gmd (PIN17_A1441).
Step 2: GDP-4-dehydro-6-deoxy-D-mannose => GDP-L-fucose. GDP-L-fucose + NADP+ <=> GDP-4-dehydro-6-deoxy-D-mannose + NADPH + H+ (R05692, EC 1.1.1.271). Catalysed by GDP-L-fucose synthase: PIN17_A1544.

Reaction sequence 5 (genes listed for only part of it):
Step 1: D-Fructose 6-phosphate => D-Glucosamine 6-phosphate. L-Glutamine + D-Fructose 6-phosphate <=> L-Glutamate + D-Glucosamine 6-phosphate (R00768, EC 2.6.1.16). Catalysed by glutamine---fructose-6-phosphate transaminase (isomerizing): glmS (PIN17_A1330).
Step 2: D-Glucosamine 6-phosphate => alpha-D-Glucosamine 1-phosphate. Reaction R02060. No gene is listed for this step.
Step 3: alpha-D-Glucosamine 1-phosphate => N-Acetyl-alpha-D-glucosamine 1-phosphate. Reaction R05332. No gene is listed for this step.
Step 4: N-Acetyl-alpha-D-glucosamine 1-phosphate => UDP-N-acetyl-alpha-D-glucosamine. Reaction R00416. No gene is listed for this step.
Step 5: UDP-N-acetyl-alpha-D-glucosamine => UDP-N-acetyl-3-(1-carboxyvinyl)-D-glucosamine. Phosphoenolpyruvate + UDP-N-acetyl-alpha-D-glucosamine <=> UDP-N-acetyl-3-(1-carboxyvinyl)-D-glucosamine + Orthophosphate (R00660, EC 2.5.1.7). Catalysed by UDP-N-acetylglucosamine 1-carboxyvinyltransferase: murA (PIN17_A0146).
Step 6: UDP-N-acetyl-3-(1-carboxyvinyl)-D-glucosamine => UDP-N-acetylmuramate. UDP-N-acetylmuramate + NAD+ <=> UDP-N-acetyl-3-(1-carboxyvinyl)-D-glucosamine + NADH + H+ (R03191, EC 1.3.1.98). Catalysed by UDP-N-acetylmuramate dehydrogenase: murB (PIN17_0323). Alternatively: UDP-N-acetylmuramate + NADP+ <=> UDP-N-acetyl-3-(1-carboxyvinyl)-D-glucosamine + NADPH + H+ (R03192, EC 1.3.1.98). Catalysed by UDP-N-acetylmuramate dehydrogenase: murB.

Reaction sequence 6 (genes listed for only part of it):
Step 1: alpha-D-Glucose => alpha-D-Glucose 6-phosphate. ATP + alpha-D-Glucose <=> ADP + alpha-D-Glucose 6-phosphate (R01786, EC 2.7.1.2). Catalysed by glucokinase: PIN17_A1688.
Step 2: alpha-D-Glucose 6-phosphate => D-Glucose 1-phosphate. D-Glucose 1-phosphate <=> alpha-D-Glucose 6-phosphate (R00959, EC 5.4.2.2). Catalysed by phosphoglucomutase: PIN17_0340.
Step 3: D-Glucose 1-phosphate => UDP-glucose. Reaction R00289. No gene is listed for this step.

Reaction sequence 7 (genes listed for only part of it):
Step 1: 1,6-Anhydro-N-acetyl-beta-muramate => N-Acetylmuramic acid 6-phosphate. Reaction R12755. No gene is listed for this step.
Step 2: N-Acetylmuramic acid 6-phosphate => N-Acetylmuramate. Reaction R11785. No gene is listed for this step.
Step 3: N-Acetylmuramate => N-Acetylmuramic acid alpha-1-phosphate. N-Acetylmuramate + ATP <=> N-Acetylmuramic acid alpha-1-phosphate + ADP (R11024, EC 2.7.1.221). Catalysed by N-acetylmuramate 1-kinase: PIN17_A1299.
Step 4: N-Acetylmuramic acid alpha-1-phosphate => UDP-N-acetylmuramate. N-Acetylmuramic acid alpha-1-phosphate + UTP <=> UDP-N-acetylmuramate + Diphosphate (R11025, EC 2.7.7.99). Catalysed by N-acetyl-alpha-D-muramate 1-phosphate uridylyltransferase: PIN17_A1298.

Further reactions:
* UDP-glucose => UDP-glucuronate. UDP-glucose + H2O + 2 NAD+ <=> UDP-glucuronate + 2 NADH + 2 H+ (R00286, EC 1.1.1.22). Catalysed by UDPglucose 6-dehydrogenase: PIN17_A1258.
* UDP-N-acetyl-alpha-D-glucosamine <=> UDP-N-acetyl-D-mannosamine (R00420, EC 5.1.3.14). Catalysed by UDP-N-acetylglucosamine 2-epimerase (non-hydrolysing): PIN17_A1785, PIN17_A1844.
* UDP-glucose <=> UDP-alpha-D-galactose (R00291, EC 5.1.3.2). Catalysed by UDP-glucose 4-epimerase: galE (PIN17_A1184).
* alpha-D-Glucose 6-phosphate <=> D-Fructose 6-phosphate (R13199, EC 5.3.1.9). Catalysed by glucose-6-phosphate isomerase: pgi (PIN17_A1112).
* N-Acetyl-D-glucosamine => N-Acetyl-alpha-D-glucosamine 1-phosphate. N-Acetyl-D-glucosamine + ATP <=> N-Acetyl-alpha-D-glucosamine 1-phosphate + ADP (R08968, EC 2.7.1.162, 2.7.1.-). Catalysed by N-acetylmuramate 1-kinase: PIN17_A1299.
* D-Fructose => D-Fructose 6-phosphate. ATP + D-Fructose <=> ADP + D-Fructose 6-phosphate (R00760, EC 2.7.1.4). Catalysed by fructokinase: PIN17_A0136.

Name of this pathway: Biosynthesis of nucleotide sugars - Prevotella intermedia
KEGG pathway pit01250
Class: Pathway map

Modules complete in this genome:
* CMP-KDO biosynthesis, ribulose-5P => CMP-KDO (M00063)
* dTDP-L-Rha biosynthesis, Glc-1P => dTDP-L-Rha (M00793)
* GDP-L-Fuc biosynthesis, GDP-Man => GDP-L-Fuc (M01016)
* GDP-Man biosynthesis, Fru-6P => GDP-Man (M01000)
